A KEGG organism pathway
Organism: Bradyrhizobium diazoefficiens USDA 110 (Prokaryotes > Bacteria > Alphaproteobacteria > Bradyrhizobium)
Derived from the reference map by orthology, which does not show that the pathway is active here.

Reaction sequence 1:
(1) Pyruvate => (S)-2-Acetolactate. (S)-2-Acetolactate + CO2 <=> 2 Pyruvate (R00226, EC 2.2.1.6). Catalysed by acetolactate synthase I/II/III large subunit: bll2965, ilvI (bll6503), iivG (bll6813), bll7231, blr4023; acetolactate synthase I/III small subunit: ilvH (bll6501).
(2) (S)-2-Acetolactate <=> 3-Hydroxy-3-methyl-2-oxobutanoic acid (R05071, EC 1.1.1.86). Catalysed by ketol-acid reductoisomerase: bll6335, ilvC (bll6497).
(3) 3-Hydroxy-3-methyl-2-oxobutanoic acid => (R)-2,3-Dihydroxy-3-methylbutanoate. (R)-2,3-Dihydroxy-3-methylbutanoate + NADP+ <=> 3-Hydroxy-3-methyl-2-oxobutanoic acid + NADPH + H+ (R04440, EC 1.1.1.86). Catalysed by ketol-acid reductoisomerase: bll6335, ilvC.
  Alternative to steps 2-3: (S)-2-Acetolactate => (R)-2,3-Dihydroxy-3-methylbutanoate. (R)-2,3-Dihydroxy-3-methylbutanoate + NADP+ <=> (S)-2-Acetolactate + NADPH + H+ (R04439, EC 1.1.1.86). Catalysed by ketol-acid reductoisomerase: bll6335, ilvC.
(4) (R)-2,3-Dihydroxy-3-methylbutanoate => 3-Methyl-2-oxobutanoic acid. (R)-2,3-Dihydroxy-3-methylbutanoate <=> 3-Methyl-2-oxobutanoic acid + H2O (R04441, EC 4.2.1.9). Catalysed by dihydroxy-acid dehydratase: ilvD (bll4536), ilvD (bll4763), bll6092.
(5) 3-Methyl-2-oxobutanoic acid <=> L-Valine. L-Valine + 2-Oxoglutarate <=> 3-Methyl-2-oxobutanoic acid + L-Glutamate (R01214, EC 2.6.1.42). Catalysed by branched-chain amino acid aminotransferase: ilvE (bll0229), ilvE (bll6278), bll7459.
(6) New starting compound: 2-Oxobutanoate => (S)-2-Aceto-2-hydroxybutanoate. Pyruvate + 2-Oxobutanoate <=> (S)-2-Aceto-2-hydroxybutanoate + CO2 (R08648, EC 2.2.1.6). Catalysed by acetolactate synthase I/II/III large subunit: bll2965, ilvI, iivG, bll7231, blr4023; acetolactate synthase I/III small subunit: ilvH.
(7) (S)-2-Aceto-2-hydroxybutanoate <=> (R)-3-Hydroxy-3-methyl-2-oxopentanoate (R05069, EC 1.1.1.86). Catalysed by ketol-acid reductoisomerase: bll6335, ilvC.
(8) (R)-3-Hydroxy-3-methyl-2-oxopentanoate => (R)-2,3-Dihydroxy-3-methylpentanoate. (R)-2,3-Dihydroxy-3-methylpentanoate + NADP+ <=> (R)-3-Hydroxy-3-methyl-2-oxopentanoate + NADPH + H+ (R05068, EC 1.1.1.86). Catalysed by ketol-acid reductoisomerase: bll6335, ilvC.
(9) (R)-2,3-Dihydroxy-3-methylpentanoate => (S)-3-Methyl-2-oxopentanoic acid. (R)-2,3-Dihydroxy-3-methylpentanoate <=> (S)-3-Methyl-2-oxopentanoic acid + H2O (R05070, EC 4.2.1.9). Catalysed by dihydroxy-acid dehydratase: ilvD, bll6092.
(10) (S)-3-Methyl-2-oxopentanoic acid <=> L-Isoleucine. L-Isoleucine + 2-Oxoglutarate <=> (S)-3-Methyl-2-oxopentanoic acid + L-Glutamate (R02199, EC 2.6.1.42). Catalysed by branched-chain amino acid aminotransferase: ilvE, bll7459.

Reaction sequence 2:
(1) Oxaloacetate + Acetyl-CoA => Citrate. Citrate + CoA <=> Acetyl-CoA + H2O + Oxaloacetate (R00351, EC 2.3.3.1). Catalysed by citrate synthase: cisZ (bll0182), bll6374, cis (blr0183), gltA (blr4839).
(2) Citrate => Isocitrate. Citrate <=> cis-Aconitate + H2O (R01325, EC 4.2.1.3). Catalysed by aconitate hydratase: acnA (bll0466). Then: Isocitrate <=> cis-Aconitate + H2O (R01900, EC 4.2.1.3). Catalysed by aconitate hydratase: acnA. Alternatively: Citrate <=> Isocitrate (R01324, EC 4.2.1.3). Catalysed by aconitate hydratase: acnA.
(3) Isocitrate => 2-Oxoglutarate. Isocitrate + NADP+ <=> Oxalosuccinate + NADPH + H+ (R01899, EC 1.1.1.42). Catalysed by isocitrate dehydrogenase: icdA (blr5747). Then: Oxalosuccinate <=> 2-Oxoglutarate + CO2 (R00268, EC 1.1.1.42). Catalysed by isocitrate dehydrogenase: icdA. Alternatively: Isocitrate + NADP+ <=> 2-Oxoglutarate + CO2 + NADPH + H+ (R00267, EC 1.1.1.42). Catalysed by isocitrate dehydrogenase: icdA.

Reaction sequence 3:
(1) L-Glutamate => N-Acetyl-L-glutamate. Acetyl-CoA + L-Glutamate <=> CoA + N-Acetyl-L-glutamate (R00259, EC 2.3.1.1). Catalysed by glutamate N-acetyltransferase / amino-acid N-acetyltransferase: argJ (blr0206).
(2) N-Acetyl-L-glutamate => N-Acetyl-L-glutamate 5-phosphate. ATP + N-Acetyl-L-glutamate <=> ADP + N-Acetyl-L-glutamate 5-phosphate (R02649, EC 2.7.2.8). Catalysed by acetylglutamate kinase: argB (blr8101).
(3) N-Acetyl-L-glutamate 5-phosphate => N-Acetyl-L-glutamate 5-semialdehyde. N-Acetyl-L-glutamate 5-semialdehyde + Orthophosphate + NADP+ <=> N-Acetyl-L-glutamate 5-phosphate + NADPH + H+ (R03443, EC 1.2.1.38). Catalysed by N-acetyl-gamma-glutamyl-phosphate reductase: blr4358.
(4) N-Acetyl-L-glutamate 5-semialdehyde => N-Acetylornithine. N-Acetylornithine + 2-Oxoglutarate <=> N-Acetyl-L-glutamate 5-semialdehyde + L-Glutamate (R02283, EC 2.6.1.11). Catalysed by acetylornithine/N-succinyldiaminopimelate aminotransferase: argD (blr1098), argD (blr4582).
(5) N-Acetylornithine => L-Ornithine. N-Acetylornithine + H2O <=> Acetate + L-Ornithine (R00669, EC 3.5.1.16). Catalysed by acetylornithine deacetylase: blr4156, blr5449. Alternatively: N-Acetylornithine + L-Glutamate <=> L-Ornithine + N-Acetyl-L-glutamate (R02282, EC 2.3.1.35). Catalysed by glutamate N-acetyltransferase / amino-acid N-acetyltransferase: argJ.

Reaction sequence 4:
(1) 3-Methyl-2-oxobutanoic acid + Acetyl-CoA => alpha-Isopropylmalate. alpha-Isopropylmalate + CoA <=> Acetyl-CoA + 3-Methyl-2-oxobutanoic acid + H2O (R01213, EC 2.3.3.13). Catalysed by 2-isopropylmalate synthase: leuA (bll6435), blr3792.
(2) alpha-Isopropylmalate => (2R,3S)-3-Isopropylmalate. alpha-Isopropylmalate <=> 2-Isopropylmaleate + H2O (R03968, EC 4.2.1.33). Catalysed by 3-isopropylmalate/(R)-2-methylmalate dehydratase large subunit: leuC (bll0416), leuC (blr0488); 3-isopropylmalate/(R)-2-methylmalate dehydratase small subunit: leuD (bll0415), leuD (blr0495). Then: (2R,3S)-3-Isopropylmalate <=> 2-Isopropylmaleate + H2O (R04001, EC 4.2.1.33). Catalysed by 3-isopropylmalate/(R)-2-methylmalate dehydratase large subunit: leuC; 3-isopropylmalate/(R)-2-methylmalate dehydratase small subunit: leuD.
(3) (2R,3S)-3-Isopropylmalate => 4-Methyl-2-oxopentanoate. (2R,3S)-3-Isopropylmalate + NAD+ <=> (2S)-2-Isopropyl-3-oxosuccinate + NADH + H+ (R04426, EC 1.1.1.85). Catalysed by 3-isopropylmalate dehydrogenase: leuB (bll0414), leuB (bll0504), leuB (bll6321), blr2741, blr2781. Then: 4-Methyl-2-oxopentanoate + CO2 <=> (2S)-2-Isopropyl-3-oxosuccinate (R01652). Non-enzymatic.

Reaction sequence 5 (genes listed for only part of it):
(1) Pyruvate => (R)-2-Methylmalate. Reaction R07399. No gene is listed for this step.
(2) (R)-2-Methylmalate => 2-Methylmaleate. (R)-2-Methylmalate <=> 2-Methylmaleate + H2O (R03896, EC 4.2.1.35). Catalysed by 3-isopropylmalate/(R)-2-methylmalate dehydratase large subunit: leuC; 3-isopropylmalate/(R)-2-methylmalate dehydratase small subunit: leuD.
(3) 2-Methylmaleate => D-erythro-3-Methylmalate. 2-Methylmaleate + H2O <=> D-erythro-3-Methylmalate (R03898, EC 4.2.1.35). Catalysed by 3-isopropylmalate/(R)-2-methylmalate dehydratase large subunit: leuC; 3-isopropylmalate/(R)-2-methylmalate dehydratase small subunit: leuD.
(4) D-erythro-3-Methylmalate => 2-Oxobutanoate. 2-Oxobutanoate + CO2 + NADH + H+ <=> D-erythro-3-Methylmalate + NAD+ (R00994, EC 1.1.1.85). Catalysed by 3-isopropylmalate dehydrogenase: leuB, blr2741, blr2781.

Further reactions:
  L-Aspartate => 4-Phospho-L-aspartate. ATP + L-Aspartate <=> ADP + 4-Phospho-L-aspartate (R00480, EC 2.7.2.4). Catalysed by aspartate kinase: lysC (blr0216).
  4-Phospho-L-aspartate => L-Aspartate 4-semialdehyde. L-Aspartate 4-semialdehyde + Orthophosphate + NADP+ <=> 4-Phospho-L-aspartate + NADPH + H+ (R02291, EC 1.2.1.11). Catalysed by aspartate-semialdehyde dehydrogenase: asd (bll0501), asd (blr4687).
  Links 2-Oxoglutarate + L-Phenylalanine and L-Glutamate + Phenylpyruvate. L-Phenylalanine + 2-Oxoglutarate <=> Phenylpyruvate + L-Glutamate (R00694, EC 2.6.1.1). Catalysed by aspartate aminotransferase: aatA (bll7416), aatB (blr3619), aatA (blr3627).
  Links 2-Oxoglutarate + L-Tyrosine and L-Glutamate + 3-(4-Hydroxyphenyl)pyruvate. L-Tyrosine + 2-Oxoglutarate <=> 3-(4-Hydroxyphenyl)pyruvate + L-Glutamate (R00734, EC 2.6.1.1). Catalysed by aspartate aminotransferase: aatA, aatB.
  2-Oxoglutarate => Succinyl-CoA. 2 Reduced ferredoxin + Succinyl-CoA + CO2 + 2 H+ <=> 2 Oxidized ferredoxin + 2-Oxoglutarate + CoA (R01197, EC 1.2.7.11, 1.2.7.3). Catalysed by 2-oxoglutarate/2-oxoacid ferredoxin oxidoreductase subunit alpha: blr6743; 2-oxoglutarate/2-oxoacid ferredoxin oxidoreductase subunit beta: blr6744.
  2-Oxoglutarate => Succinyl-CoA. 2-Oxoglutarate + CoA + NAD+ <=> Succinyl-CoA + CO2 + NADH + H+ (R08549, EC 1.2.1.105). Catalysed by 2-oxoglutarate dehydrogenase E1 component: sucA (bll0452); dihydrolipoyl dehydrogenase: lpdA (bll0449), bll4778, lpd (blr3722), lpdA (blr6334); 2-oxoglutarate dehydrogenase E2 component (dihydrolipoamide succinyltransferase): sucB (bll0451).
  2-Oxoadipate => Glutaryl-CoA. 2-Oxoadipate + CoA + NAD+ <=> Glutaryl-CoA + CO2 + NADH + H+ (R01933, EC 1.2.1.-). Catalysed by dihydrolipoyl dehydrogenase: lpdA, bll4778, lpd; 2-oxoglutarate dehydrogenase E2 component (dihydrolipoamide succinyltransferase): sucB.
  2-Oxoadipate <=> L-2-Aminoadipate. L-2-Aminoadipate + 2-Oxoglutarate <=> 2-Oxoadipate + L-Glutamate (R01939, EC 2.6.1.39). Catalysed by 2-aminoadipate transaminase: bll2612, blr2136.
  Pyruvate => Acetyl-CoA. Pyruvate + CoA + NAD+ <=> Acetyl-CoA + CO2 + NADH + H+ (R00209, EC 1.2.1.104). Catalysed by pyruvate dehydrogenase E1 component subunit alpha: pdhA (bll4783); pyruvate dehydrogenase E1 component subunit beta: pdhB (bll4782); pyruvate dehydrogenase E1 component: blr2815, blr3720; dihydrolipoyl dehydrogenase: lpdA, bll4778, lpd; pyruvate dehydrogenase E2 component (dihydrolipoyllysine-residue acetyltransferase): bll4779, aceF (blr3721).
  Pyruvate => Acetyl-CoA. 2 Reduced ferredoxin + Acetyl-CoA + CO2 + 2 H+ <=> 2 Oxidized ferredoxin + Pyruvate + CoA (R01196, EC 1.2.7.11). Catalysed by 2-oxoglutarate/2-oxoacid ferredoxin oxidoreductase subunit alpha: blr6743; 2-oxoglutarate/2-oxoacid ferredoxin oxidoreductase subunit beta: blr6744.
  3-Methyl-2-oxobutanoic acid => 2-Methylpropanoyl-CoA. 3-Methyl-2-oxobutanoic acid + CoA + NAD+ <=> 2-Methylpropanoyl-CoA + CO2 + NADH + H+ (R01210, EC 1.2.1.25). Catalysed by 2-oxoisovalerate dehydrogenase E1 component subunit alpha: bkdA1 (blr6331); 2-oxoisovalerate dehydrogenase E1 component subunit beta: bkdA2 (blr6332); dihydrolipoyl dehydrogenase: lpdA, bll4778, lpd; 2-oxoisovalerate dehydrogenase E2 component (dihydrolipoyl transacylase): bkdB (blr6333).
  2-Oxobutanoate <=> (S)-2-Aminobutanoate. (S)-2-Aminobutanoate + 2-Oxoglutarate <=> 2-Oxobutanoate + L-Glutamate (R10991, EC 2.6.1.42). Catalysed by branched-chain amino acid aminotransferase: ilvE, bll7459.
  (S)-3-Methyl-2-oxopentanoic acid => (S)-2-Methylbutanoyl-CoA. (S)-3-Methyl-2-oxopentanoic acid + CoA + NAD+ <=> (S)-2-Methylbutanoyl-CoA + CO2 + NADH + H+ (R03171, EC 1.2.1.25). Catalysed by 2-oxoisovalerate dehydrogenase E1 component subunit alpha: bkdA1; 2-oxoisovalerate dehydrogenase E1 component subunit beta: bkdA2; dihydrolipoyl dehydrogenase: lpdA, bll4778, lpd; 2-oxoisovalerate dehydrogenase E2 component (dihydrolipoyl transacylase): bkdB.
  Oxaloacetate <=> L-Aspartate. L-Aspartate + 2-Oxoglutarate <=> Oxaloacetate + L-Glutamate (R00355, EC 2.6.1.1). Catalysed by aspartate aminotransferase: aatA, aatB.
  alpha-Isopropylmalate => (2R,3S)-3-Isopropylmalate. (2R,3S)-3-Isopropylmalate <=> alpha-Isopropylmalate (R10170, EC 4.2.1.33). Catalysed by 3-isopropylmalate/(R)-2-methylmalate dehydratase large subunit: leuC; 3-isopropylmalate/(R)-2-methylmalate dehydratase small subunit: leuD.
  (2R,3S)-3-Isopropylmalate => 4-Methyl-2-oxopentanoate. (2R,3S)-3-Isopropylmalate + NAD+ <=> 4-Methyl-2-oxopentanoate + CO2 + NADH + H+ (R10052, EC 1.1.1.85). Catalysed by 3-isopropylmalate dehydrogenase: leuB, blr2741, blr2781.
  4-Methyl-2-oxopentanoate <=> L-Leucine. L-Leucine + 2-Oxoglutarate <=> 4-Methyl-2-oxopentanoate + L-Glutamate (R01090, EC 2.6.1.42). Catalysed by branched-chain amino acid aminotransferase: ilvE, bll7459.
  4-Methyl-2-oxopentanoate => 3-Methylbutanoyl-CoA. 4-Methyl-2-oxopentanoate + CoA + NAD+ <=> 3-Methylbutanoyl-CoA + CO2 + NADH + H+ (R01651, EC 1.2.1.25). Catalysed by 2-oxoisovalerate dehydrogenase E1 component subunit alpha: bkdA1; 2-oxoisovalerate dehydrogenase E1 component subunit beta: bkdA2; dihydrolipoyl dehydrogenase: lpdA, bll4778, lpd; 2-oxoisovalerate dehydrogenase E2 component (dihydrolipoyl transacylase): bkdB.
  L-Alanine <=> Pyruvate. L-Alanine + Glyoxylate <=> Pyruvate + Glycine (R00369, EC 2.6.1.44, 2.6.1.-). Catalysed by alanine-glyoxylate transaminase / serine-glyoxylate transaminase / serine-pyruvate transaminase: bll6037, bll6039, blr0373; 2-aminoadipate transaminase: bll2612, blr2136.
  2-(2'-Methylthio)ethylmalic acid <=> 3-(2'-Methylthio)ethylmalic acid (R08620, EC 4.2.1.170). Catalysed by 3-isopropylmalate/(R)-2-methylmalate dehydratase large subunit: leuC.
  Links 2-Oxo-5-methylthiopentanoic acid and Homomethionine. 2-Oxo-5-methylthiopentanoic acid + L-Amino acid <=> Homomethionine + 2-Oxo acid (R08622, EC 2.6.1.-). Catalysed by branched-chain amino acid aminotransferase: ilvE, bll7459.
  2-(3'-Methylthio)propylmalic acid <=> 3-(3'-Methylthio)propylmalic acid (R08624, EC 4.2.1.170). Catalysed by 3-isopropylmalate/(R)-2-methylmalate dehydratase large subunit: leuC.
  Links 2-Oxo-6-methylthiohexanoic acid and Dihomomethionine. 2-Oxo-6-methylthiohexanoic acid + L-Amino acid <=> Dihomomethionine + 2-Oxo acid (R08626, EC 2.6.1.-). Catalysed by branched-chain amino acid aminotransferase: ilvE, bll7459.
  2-(4'-Methylthio)butylmalic acid <=> 3-(4'-Methylthio)butylmalic acid (R08628, EC 4.2.1.170). Catalysed by 3-isopropylmalate/(R)-2-methylmalate dehydratase large subunit: leuC.
  2-(5'-Methylthio)pentylmalic acid <=> 3-(5'-Methylthio)pentylmalic acid (R08634, EC 4.2.1.170). Catalysed by 3-isopropylmalate/(R)-2-methylmalate dehydratase large subunit: leuC.
  2-(6'-Methylthio)hexylmalic acid <=> 3-(6'-Methylthio)hexylmalic acid (R08641, EC 4.2.1.170). Catalysed by 3-isopropylmalate/(R)-2-methylmalate dehydratase large subunit: leuC.
  2-(7'-Methylthio)heptylmalic acid <=> 3-(7'-Methylthio)heptylmalic acid (R08645, EC 4.2.1.170). Catalysed by 3-isopropylmalate/(R)-2-methylmalate dehydratase large subunit: leuC.

The pathway described above: 2-Oxocarboxylic acid metabolism - Bradyrhizobium diazoefficiens USDA 110
KEGG pathway bja01210
Class: Pathway map

2-Oxocarboxylic acids, also called 2-oxo acids and alpha-keto acids, are the most elementary set of metabolites that includes pyruvate (2-oxopropanoate), 2-oxobutanoate, oxaloacetate (2-oxosuccinate) and 2-oxoglutarate. This diagram illustrates the architecture of chain extension and modification reaction modules for 2-oxocarboxylic acids. The chain extension module RM001 is a tricarboxylic pathway where acetyl-CoA derived carbon is used to extend the chain length by one. The chain modification modules RM002 (including RM032) and RM033, together with a reductive amination step (RC00006 or RC00036), generate basic and branched-chain amino acids, respectively. The modification module RM030 is used in the biosynthesis of glucosinolates, a class of plant secondary metabolites, for conversion to oxime followed by addition of thio-glucose moiety. Furthermore, the chain extension from 2-oxoadipate to 2-oxosuberate is followed by coenzyme B biosynthesis in methonogenic archaea.

Modules complete in this genome:
  Valine/isoleucine biosynthesis, pyruvate => valine / 2-oxobutanoate => isoleucine (M00019)
  Ornithine biosynthesis, glutamate => ornithine (M00028)
  Citrate cycle, first carbon oxidation, oxaloacetate => 2-oxoglutarate (M00010)
  Citrate cycle, second carbon oxidation, 2-oxoglutarate => oxaloacetate (M00011)
  Leucine biosynthesis, 2-oxoisovalerate => 2-oxoisocaproate (M00432)
  Pyruvate oxidation, pyruvate => acetyl-CoA (M00307)
